Ubiquionine Biosynthesis in an organism or community that the file does not name
Subsystem of 2015_07_31_model (marichards/methanococcus), a genome-scale metabolic model of an organism or community that the file does not name. It holds 3 reactions and 2 genes.

1. chorismate pyruvate-lyase (4-hydroxybenzoate-forming) (rxn00966_c0), EC 4.1.3.40
   Chorismate -> Pyruvate + 4-Hydroxybenzoate  (cytosol)
   Genes: mmp0543

2. ATP:riboflavin 5'-phosphotransferase (rxn00392_c0), EC 2.7.1.26
   Riboflavin + ATP -> ADP + FMN  (cytosol)

3. rxn03397_c0, EC 2.1.1.-
   S-Adenosyl-L-methionine + 2-Octaprenyl-6-methoxy-1_4-benzoquinone -> H + S-Adenosyl-homocysteine + 2-Octaprenyl-3-methyl-6-methoxy-1_4-benzoquinone  (cytosol)
   Genes: mmp0497

Genes: mmp0543, mmp0497